# Alanine, aspartate and glutamate metabolism - Paenibacillus sp. S02
KEGG pathway pasz00250
Organism: Paenibacillus sp. S02 (Prokaryotes > Bacteria > Bacilli > Paenibacillus)
Projected from a reference pathway through KEGG orthologs, so not all of it need apply to this organism.
Only part of this genome's gene assignments is listed here.
Class: Metabolism > Amino acid metabolism

Reactions:
L-Glutamate <=> Ammonia + 2-Oxoglutarate. L-Glutamate + NADP+ + H2O <=> 2-Oxoglutarate + Ammonia + NADPH + H+ (R00248, EC 1.4.1.13, 1.4.1.4). Catalysed by glutamate dehydrogenase (NADP+): gdh (KAI36_03856); glutamate synthase (NADPH) small chain: gltB_2 (KAI36_02882).
L-Glutamine + 2-Oxoglutarate => L-Glutamate. 2 L-Glutamate + NADP+ <=> L-Glutamine + 2-Oxoglutarate + NADPH + H+ (R00114, EC 1.4.1.13). Catalysed by glutamate synthase (NADPH) small chain: gltB_2.
L-Glutamate => L-Glutamine. ATP + L-Glutamate + Ammonia <=> ADP + Orthophosphate + L-Glutamine (R00253, EC 6.3.1.2). Catalysed by glutamine synthetase: glnA_1 (KAI36_01525), glnA_2 (KAI36_02949).
L-Glutamine => Ammonia + L-Glutamate. L-Glutamine + H2O <=> L-Glutamate + Ammonia (R00256, EC 3.5.1.2, 6.3.5.5). Catalysed by glutaminase: glsA (KAI36_02773); carbamoyl-phosphate synthase large subunit: carB (KAI36_03511); carbamoyl-phosphate synthase small subunit: carA_2 (KAI36_03512); phosphoribosylformylglycinamidine synthase subunit PurQ / glutaminase: purQ (KAI36_00801).
L-Glutamine => Carbamoyl phosphate. 2 ATP + L-Glutamine + HCO3- + H2O <=> 2 ADP + Orthophosphate + L-Glutamate + Carbamoyl phosphate (R00575, EC 6.3.5.5). Catalysed by carbamoyl-phosphate synthase large subunit: carB; carbamoyl-phosphate synthase small subunit: carA_2.
2-Oxoglutaramate => 2-Oxoglutarate. 2-Oxoglutaramate + H2O <=> 2-Oxoglutarate + Ammonia (R00269, EC 3.5.1.3). Catalysed by omega-amidase: yafV (KAI36_03038).
L-Glutamine => D-Glucosamine 6-phosphate. L-Glutamine + D-Fructose 6-phosphate <=> L-Glutamate + D-Glucosamine 6-phosphate (R00768, EC 2.6.1.16). Catalysed by glutamine---fructose-6-phosphate transaminase (isomerizing): glmS (KAI36_04690).
L-Glutamine => 5-Phosphoribosylamine. 5-Phosphoribosylamine + Diphosphate + L-Glutamate <=> L-Glutamine + 5-Phospho-alpha-D-ribose 1-diphosphate + H2O (R01072, EC 2.4.2.14). Catalysed by amidophosphoribosyltransferase: purF (KAI36_00803).
2-Oxosuccinamate => Oxaloacetate. 2-Oxosuccinamate + H2O <=> Oxaloacetate + Ammonia (R00348, EC 3.5.1.3). Catalysed by omega-amidase: yafV.
L-Asparagine => L-Aspartate. L-Asparagine + H2O <=> L-Aspartate + Ammonia (R00485, EC 3.5.1.1). Catalysed by L-asparaginase: ansZ (KAI36_00793), ansA (KAI36_05231).
L-Aspartate => Fumarate. L-Aspartate <=> Fumarate + Ammonia (R00490, EC 4.3.1.1). Catalysed by aspartate ammonia-lyase: aspA_1 (KAI36_03021), aspA_2 (KAI36_03708).
L-Aspartate <=> L-Asparagine. ATP + L-Aspartate + L-Glutamine + H2O <=> AMP + Diphosphate + L-Asparagine + L-Glutamate (R00578, EC 6.3.5.4). Catalysed by asparagine synthase (glutamine-hydrolysing): asnO_1 (KAI36_01236), asnO_2 (KAI36_04176).
L-Aspartate => N6-(1,2-Dicarboxyethyl)-AMP. GTP + IMP + L-Aspartate <=> GDP + Orthophosphate + N6-(1,2-Dicarboxyethyl)-AMP (R01135, EC 6.3.4.4). Catalysed by adenylosuccinate synthase: purA (KAI36_05403).
N6-(1,2-Dicarboxyethyl)-AMP => Fumarate. N6-(1,2-Dicarboxyethyl)-AMP <=> Fumarate + AMP (R01083, EC 4.3.2.2). Catalysed by adenylosuccinate lyase: purB (KAI36_00798).
L-Aspartate => N-Carbamoyl-L-aspartate. Carbamoyl phosphate + L-Aspartate <=> Orthophosphate + N-Carbamoyl-L-aspartate (R01397, EC 2.1.3.2). Catalysed by aspartate carbamoyltransferase catalytic subunit: pyrB (KAI36_03514).
L-Aspartate => N-(L-Arginino)succinate. ATP + L-Citrulline + L-Aspartate <=> AMP + Diphosphate + N-(L-Arginino)succinate (R01954, EC 6.3.4.5). Catalysed by argininosuccinate synthase: argG (KAI36_04847).
N-(L-Arginino)succinate => Fumarate. N-(L-Arginino)succinate <=> Fumarate + L-Arginine (R01086, EC 4.3.2.1). Catalysed by argininosuccinate lyase: argH (KAI36_04846).
